A KEGG organism pathway
Organism: Acidovorax carolinensis P3 (Prokaryotes > Bacteria > Betaproteobacteria > Acidovorax) (part 1 of 2)
Genes are placed on KEGG's reference pathway by orthology. The organism may not use every step.

Reaction sequence 1:
1) 5-Phospho-alpha-D-ribose 1-diphosphate <=> 1-(5-Phospho-D-ribosyl)-ATP. 1-(5-Phospho-D-ribosyl)-ATP + Diphosphate <=> ATP + 5-Phospho-alpha-D-ribose 1-diphosphate (R01071, EC 2.4.2.17). Catalysed by ATP phosphoribosyltransferase: CBP35_03250; ATP phosphoribosyltransferase regulatory subunit: CBP35_05675.
2) 1-(5-Phospho-D-ribosyl)-ATP <=> Phosphoribosyl-AMP. 1-(5-Phospho-D-ribosyl)-ATP + H2O <=> Phosphoribosyl-AMP + Diphosphate (R04035, EC 3.6.1.31). Catalysed by phosphoribosyl-ATP pyrophosphohydrolase: CBP35_03320.
3) Phosphoribosyl-AMP <=> 5-(5-Phospho-D-ribosylaminoformimino)-1-(5-phosphoribosyl)-imidazole-4-carboxamide. Phosphoribosyl-AMP + H2O <=> 5-(5-Phospho-D-ribosylaminoformimino)-1-(5-phosphoribosyl)-imidazole-4-carboxamide (R04037, EC 3.5.4.19). Catalysed by phosphoribosyl-AMP cyclohydrolase: hisI (CBP35_03315).
4) 5-(5-Phospho-D-ribosylaminoformimino)-1-(5-phosphoribosyl)-imidazole-4-carboxamide <=> N-(5'-Phospho-D-1'-ribulosylformimino)-5-amino-1-(5''-phospho-D-ribosyl)-4-imidazolecarboxamide (R04640, EC 5.3.1.16). Catalysed by phosphoribosylformimino-5-aminoimidazole carboxamide ribotide isomerase: CBP35_03275.
5) N-(5'-Phospho-D-1'-ribulosylformimino)-5-amino-1-(5''-phospho-D-ribosyl)-4-imidazolecarboxamide <=> D-erythro-1-(Imidazol-4-yl)glycerol 3-phosphate. N-(5'-Phospho-D-1'-ribulosylformimino)-5-amino-1-(5''-phospho-D-ribosyl)-4-imidazolecarboxamide + L-Glutamine <=> D-erythro-1-(Imidazol-4-yl)glycerol 3-phosphate + 1-(5'-Phosphoribosyl)-5-amino-4-imidazolecarboxamide + L-Glutamate (R04558, EC 4.3.2.10). Catalysed by imidazole glycerol-phosphate synthase subunit HisF: CBP35_03310, CBP35_15885; imidazole glycerol-phosphate synthase subunit HisH: CBP35_03270, CBP35_15890.
6) D-erythro-1-(Imidazol-4-yl)glycerol 3-phosphate <=> 3-(Imidazol-4-yl)-2-oxopropyl phosphate. D-erythro-1-(Imidazol-4-yl)glycerol 3-phosphate <=> 3-(Imidazol-4-yl)-2-oxopropyl phosphate + H2O (R03457, EC 4.2.1.19). Catalysed by imidazoleglycerol-phosphate dehydratase: CBP35_03265.
7) 3-(Imidazol-4-yl)-2-oxopropyl phosphate <=> L-Histidinol phosphate. L-Histidinol phosphate + 2-Oxoglutarate <=> 3-(Imidazol-4-yl)-2-oxopropyl phosphate + L-Glutamate (R03243, EC 2.6.1.9). Catalysed by histidinol-phosphate aminotransferase: CBP35_03260, CBP35_10610.
8) L-Histidinol phosphate <=> L-Histidinol. L-Histidinol phosphate + H2O <=> L-Histidinol + Orthophosphate (R03013, EC 3.1.3.15). Catalysed by histidinol-phosphatase: CBP35_13620.
9) L-Histidinol <=> L-Histidinal. L-Histidinol + NAD+ <=> L-Histidinal + NADH + H+ (R03012, EC 1.1.1.23). Catalysed by histidinol dehydrogenase: CBP35_03255.
10) L-Histidinal <=> L-Histidine. L-Histidinal + H2O + NAD+ <=> L-Histidine + NADH + H+ (R01163, EC 1.1.1.23). Catalysed by histidinol dehydrogenase: CBP35_03255.

Reaction sequence 2:
1) Chorismate <=> Anthranilate. Chorismate + Ammonia <=> Anthranilate + Pyruvate + H2O (R00985, EC 4.1.3.27). Catalysed by anthranilate synthase component I: CBP35_01600; anthranilate synthase component II: CBP35_01610. Alternatively: Chorismate + L-Glutamine <=> Anthranilate + Pyruvate + L-Glutamate (R00986, EC 4.1.3.27). Catalysed by anthranilate synthase component I: CBP35_01600; anthranilate synthase component II: CBP35_01610.
2) Anthranilate <=> N-(5-Phospho-D-ribosyl)anthranilate. N-(5-Phospho-D-ribosyl)anthranilate + Diphosphate <=> Anthranilate + 5-Phospho-alpha-D-ribose 1-diphosphate (R01073, EC 2.4.2.18). Catalysed by anthranilate phosphoribosyltransferase: CBP35_01620.
3) N-(5-Phospho-D-ribosyl)anthranilate <=> 1-(2-Carboxyphenylamino)-1-deoxy-D-ribulose 5-phosphate (R03509, EC 5.3.1.24). Catalysed by phosphoribosylanthranilate isomerase: CBP35_04675.
4) 1-(2-Carboxyphenylamino)-1-deoxy-D-ribulose 5-phosphate <=> Indoleglycerol phosphate. 1-(2-Carboxyphenylamino)-1-deoxy-D-ribulose 5-phosphate <=> Indoleglycerol phosphate + CO2 + H2O (R03508, EC 4.1.1.48). Catalysed by indole-3-glycerol phosphate synthase: trpC (CBP35_01625).
5) Indoleglycerol phosphate <=> L-Tryptophan. L-Serine + Indoleglycerol phosphate <=> L-Tryptophan + D-Glyceraldehyde 3-phosphate + H2O (R02722, EC 4.2.1.20). Catalysed by tryptophan synthase alpha chain: CBP35_04665; tryptophan synthase beta chain: CBP35_04670.

Reaction sequence 3:
1) Acetyl-CoA + Oxaloacetate <=> Citrate. Citrate + CoA <=> Acetyl-CoA + H2O + Oxaloacetate (R00351, EC 2.3.3.1, 2.3.3.5). Catalysed by citrate synthase: CBP35_12225, CBP35_20280, CBP35_20440, CBP35_20520; 2-methylcitrate synthase: CBP35_18950.
2) Citrate <=> cis-Aconitate. Citrate <=> cis-Aconitate + H2O (R01325, EC 4.2.1.3). Catalysed by aconitate hydratase: acnA (CBP35_13750).
3) cis-Aconitate <=> Isocitrate. Isocitrate <=> cis-Aconitate + H2O (R01900, EC 4.2.1.3). Catalysed by aconitate hydratase: acnA.
4) Isocitrate <=> Glyoxylate. Isocitrate <=> Succinate + Glyoxylate (R00479, EC 4.1.3.1). Catalysed by isocitrate/methylisocitrate lyase: CBP35_07885.
5) Acetyl-CoA + Glyoxylate <=> (S)-Malate. (S)-Malate + CoA <=> Acetyl-CoA + H2O + Glyoxylate (R00472, EC 2.3.3.9). Catalysed by malate synthase: CBP35_01160.
6) (S)-Malate <=> Oxaloacetate. (S)-Malate + NAD+ <=> Oxaloacetate + NADH + H+ (R00342, EC 1.1.1.37). Catalysed by malate dehydrogenase: CBP35_12190.

Reaction sequence 4:
1) D-Glucose 1-phosphate <=> dTDP-glucose. dTTP + D-Glucose 1-phosphate <=> Diphosphate + dTDP-glucose (R02328, EC 2.7.7.24). Catalysed by glucose-1-phosphate thymidylyltransferase: CBP35_07760, CBP35_15945.
2) dTDP-glucose <=> dTDP-4-oxo-6-deoxy-D-glucose. dTDP-glucose <=> dTDP-4-oxo-6-deoxy-D-glucose + H2O (R06513, EC 4.2.1.46). Catalysed by dTDP-glucose 4,6-dehydratase: CBP35_15955.
3) dTDP-4-oxo-6-deoxy-D-glucose <=> dTDP-4-dehydro-beta-L-rhamnose (R06514, EC 5.1.3.13). Catalysed by dTDP-4-dehydrorhamnose 3,5-epimerase: CBP35_15940.
4) dTDP-4-dehydro-beta-L-rhamnose <=> dTDP-L-rhamnose. dTDP-L-rhamnose + NADP+ <=> dTDP-4-dehydro-beta-L-rhamnose + NADPH + H+ (R02777, EC 1.1.1.133). Catalysed by dTDP-4-dehydrorhamnose reductase: CBP35_15950.

Reaction sequence 5:
1) Chorismate <=> Prephenate (R01715, EC 5.4.99.5). Catalysed by chorismate mutase / prephenate dehydratase: CBP35_10195.
2) Prephenate <=> Phenylpyruvate. Prephenate <=> Phenylpyruvate + H2O + CO2 (R01373, EC 4.2.1.51). Catalysed by chorismate mutase / prephenate dehydratase: CBP35_10195.
3) Phenylpyruvate <=> L-Phenylalanine. L-Phenylalanine + 2-Oxoglutarate <=> Phenylpyruvate + L-Glutamate (R00694, EC 2.6.1.57, 2.6.1.9). Catalysed by histidinol-phosphate aminotransferase: CBP35_03260, CBP35_10610; aromatic-amino-acid transaminase: CBP35_08790.

Reaction sequence 6:
1) L-Serine <=> O-Acetyl-L-serine. L-Serine + Acetyl-CoA <=> O-Acetyl-L-serine + CoA (R00586, EC 2.3.1.30). Catalysed by serine O-acetyltransferase: CBP35_12530.
2) O-Acetyl-L-serine + Hydrogen sulfide <=> L-Cysteine. O-Acetyl-L-serine + Hydrogen sulfide <=> L-Cysteine + Acetate (R00897, EC 2.5.1.47). Catalysed by cysteine synthase: CBP35_15615.

Reaction sequence 7 (genes listed for only part of it):
1) L-Glutamate <=> L-Glutamyl-tRNA(Glu). tRNA(Glu) + L-Glutamate + ATP <=> L-Glutamyl-tRNA(Glu) + Diphosphate + AMP (R05578, EC 6.1.1.17). Catalysed by glutamyl-tRNA synthetase: CBP35_06680.
2) L-Glutamyl-tRNA(Glu) <=> (S)-4-Amino-5-oxopentanoate. L-Glutamyl-tRNA(Glu) + NADPH + H+ <=> (S)-4-Amino-5-oxopentanoate + tRNA(Glu) + NADP+ (R04109, EC 1.2.1.70). Catalysed by glutamyl-tRNA reductase: CBP35_03570.
3) (S)-4-Amino-5-oxopentanoate <=> 5-Aminolevulinate. 5-Aminolevulinate <=> (S)-4-Amino-5-oxopentanoate (R02272, EC 5.4.3.8). Catalysed by glutamate-1-semialdehyde 2,1-aminomutase: CBP35_14805.
4) 5-Aminolevulinate <=> Porphobilinogen. 2 5-Aminolevulinate <=> Porphobilinogen + 2 H2O (R00036, EC 4.2.1.24). Catalysed by porphobilinogen synthase: CBP35_17560.
5) Porphobilinogen <=> Hydroxymethylbilane. 4 Porphobilinogen + H2O <=> Hydroxymethylbilane + 4 Ammonia (R00084, EC 2.5.1.61). Catalysed by hydroxymethylbilane synthase: CBP35_12835.
6) Hydroxymethylbilane <=> Uroporphyrinogen III. Hydroxymethylbilane <=> Uroporphyrinogen III + H2O (R03165, EC 4.2.1.75). Catalysed by uroporphyrinogen-III synthase: CBP35_12840.
7) Uroporphyrinogen III <=> Coproporphyrinogen III. Uroporphyrinogen III <=> Coproporphyrinogen III + 4 CO2 (R03197, EC 4.1.1.37). Catalysed by uroporphyrinogen decarboxylase: CBP35_02045.
8) Coproporphyrinogen III <=> Protoporphyrinogen IX. Coproporphyrinogen III + Oxygen <=> Protoporphyrinogen IX + 2 CO2 + 2 H2O (R03220, EC 1.3.3.3). Catalysed by coproporphyrinogen III oxidase: CBP35_09965. Alternatively: Coproporphyrinogen III + 2 S-Adenosyl-L-methionine <=> Protoporphyrinogen IX + 2 CO2 + 2 L-Methionine + 2 5'-Deoxyadenosine (R06895, EC 1.3.98.3). Catalysed by oxygen-independent coproporphyrinogen III oxidase: CBP35_10705.
9) Protoporphyrinogen IX => Protoporphyrin. Protoporphyrinogen IX + 3 Acceptor <=> Protoporphyrin + 3 Reduced acceptor (R12605, EC 1.3.99.-). Catalysed by protoporphyrinogen IX oxidase: CBP35_17555.
10) Protoporphyrin <=> Heme. Reaction R00310. No gene is listed for this step.

Reaction sequence 8 (genes listed for only part of it):
1) GTP <=> 2,5-Diamino-6-(5-phospho-D-ribosylamino)pyrimidin-4(3H)-one. GTP + 4 H2O <=> Formate + 2,5-Diamino-6-(5-phospho-D-ribosylamino)pyrimidin-4(3H)-one + 2 Orthophosphate (R00425, EC 3.5.4.25). Catalysed by 3,4-dihydroxy 2-butanone 4-phosphate synthase / GTP cyclohydrolase II: CBP35_12130.
2) 2,5-Diamino-6-(5-phospho-D-ribosylamino)pyrimidin-4(3H)-one <=> 5-Amino-6-(5'-phosphoribosylamino)uracil. 2,5-Diamino-6-(5-phospho-D-ribosylamino)pyrimidin-4(3H)-one + H2O <=> 5-Amino-6-(5'-phosphoribosylamino)uracil + Ammonia (R03459, EC 3.5.4.26). Catalysed by diaminohydroxyphosphoribosylaminopyrimidine deaminase / 5-amino-6-(5-phosphoribosylamino)uracil reductase: CBP35_04955.
3) 5-Amino-6-(5'-phosphoribosylamino)uracil <=> 5-Amino-6-(5'-phospho-D-ribitylamino)uracil. 5-Amino-6-(5'-phospho-D-ribitylamino)uracil + NADP+ <=> 5-Amino-6-(5'-phosphoribosylamino)uracil + NADPH + H+ (R03458, EC 1.1.1.193). Catalysed by diaminohydroxyphosphoribosylaminopyrimidine deaminase / 5-amino-6-(5-phosphoribosylamino)uracil reductase: CBP35_04955.
4) 5-Amino-6-(5'-phospho-D-ribitylamino)uracil <=> 5-Amino-6-(1-D-ribitylamino)uracil. Reaction R07280. No gene is listed for this step.
5) New starting compound: D-Ribulose 5-phosphate <=> L-3,4-Dihydroxybutan-2-one 4-phosphate. D-Ribulose 5-phosphate <=> L-3,4-Dihydroxybutan-2-one 4-phosphate + Formate (R07281, EC 4.1.99.12). Catalysed by 3,4-dihydroxy 2-butanone 4-phosphate synthase / GTP cyclohydrolase II: CBP35_12130.
6) 5-Amino-6-(1-D-ribitylamino)uracil + L-3,4-Dihydroxybutan-2-one 4-phosphate <=> 6,7-Dimethyl-8-(D-ribityl)lumazine. 5-Amino-6-(1-D-ribitylamino)uracil + L-3,4-Dihydroxybutan-2-one 4-phosphate <=> 6,7-Dimethyl-8-(D-ribityl)lumazine + 2 H2O + Orthophosphate (R04457, EC 2.5.1.78). Catalysed by 6,7-dimethyl-8-ribityllumazine synthase: CBP35_12135.
7) 6,7-Dimethyl-8-(D-ribityl)lumazine <=> Riboflavin. 2 6,7-Dimethyl-8-(D-ribityl)lumazine <=> Riboflavin + 5-Amino-6-(1-D-ribitylamino)uracil (R00066, EC 2.5.1.9). Catalysed by riboflavin synthase: CBP35_00545.
8) Riboflavin <=> FMN. ATP + Riboflavin <=> ADP + FMN (R00549, EC 2.7.1.26). Catalysed by riboflavin kinase / FMN adenylyltransferase: CBP35_04100.
9) FMN <=> FAD. ATP + FMN <=> Diphosphate + FAD (R00161, EC 2.7.7.2). Catalysed by riboflavin kinase / FMN adenylyltransferase: CBP35_04100.

Reaction sequence 9 (genes listed for only part of it):
1) D-Glyceraldehyde 3-phosphate + Pyruvate <=> 1-Deoxy-D-xylulose 5-phosphate. Reaction R05636. No gene is listed for this step.
2) 1-Deoxy-D-xylulose 5-phosphate <=> 2-C-Methyl-D-erythritol 4-phosphate. 2-C-Methyl-D-erythritol 4-phosphate + NADP+ <=> 1-Deoxy-D-xylulose 5-phosphate + NADPH + H+ (R05688, EC 1.1.1.267). Catalysed by 1-deoxy-D-xylulose-5-phosphate reductoisomerase: CBP35_05935.
3) 2-C-Methyl-D-erythritol 4-phosphate <=> 4-(Cytidine 5'-diphospho)-2-C-methyl-D-erythritol. 2-C-Methyl-D-erythritol 4-phosphate + CTP <=> 4-(Cytidine 5'-diphospho)-2-C-methyl-D-erythritol + Diphosphate (R05633, EC 2.7.7.60). Catalysed by 2-C-methyl-D-erythritol 4-phosphate cytidylyltransferase: CBP35_10450.
4) 4-(Cytidine 5'-diphospho)-2-C-methyl-D-erythritol <=> 2-Phospho-4-(cytidine 5'-diphospho)-2-C-methyl-D-erythritol. 4-(Cytidine 5'-diphospho)-2-C-methyl-D-erythritol + ATP <=> 2-Phospho-4-(cytidine 5'-diphospho)-2-C-methyl-D-erythritol + ADP (R05634, EC 2.7.1.148). Catalysed by 4-diphosphocytidyl-2-C-methyl-D-erythritol kinase: CBP35_03790.
5) 2-Phospho-4-(cytidine 5'-diphospho)-2-C-methyl-D-erythritol <=> 2-C-Methyl-D-erythritol 2,4-cyclodiphosphate. 2-Phospho-4-(cytidine 5'-diphospho)-2-C-methyl-D-erythritol <=> 2-C-Methyl-D-erythritol 2,4-cyclodiphosphate + CMP (R05637, EC 4.6.1.12). Catalysed by 2-C-methyl-D-erythritol 2,4-cyclodiphosphate synthase: CBP35_10445.
6) 2-C-Methyl-D-erythritol 2,4-cyclodiphosphate <=> 1-Hydroxy-2-methyl-2-butenyl 4-diphosphate. 2-C-Methyl-D-erythritol 2,4-cyclodiphosphate + 2 Reduced ferredoxin <=> 1-Hydroxy-2-methyl-2-butenyl 4-diphosphate + H2O + 2 Oxidized ferredoxin (R08689, EC 1.17.7.1). Catalysed by (E)-4-hydroxy-3-methylbut-2-enyl-diphosphate synthase: CBP35_05625. Alternatively: 1-Hydroxy-2-methyl-2-butenyl 4-diphosphate + H2O + Oxidized flavodoxin <=> 2-C-Methyl-D-erythritol 2,4-cyclodiphosphate + Reduced flavodoxin (R10859, EC 1.17.7.3). Catalysed by (E)-4-hydroxy-3-methylbut-2-enyl-diphosphate synthase: CBP35_05625.
7) 1-Hydroxy-2-methyl-2-butenyl 4-diphosphate <=> Isopentenyl diphosphate. 1-Hydroxy-2-methyl-2-butenyl 4-diphosphate + 2 Reduced ferredoxin + 2 H+ <=> Isopentenyl diphosphate + 2 Oxidized ferredoxin + H2O (R05884, EC 1.17.7.4). Catalysed by 4-hydroxy-3-methylbut-2-en-1-yl diphosphate reductase: CBP35_03990.
8) Isopentenyl diphosphate <=> Dimethylallyl diphosphate. Reaction R01123. No gene is listed for this step.

Reaction sequence 10 (genes listed for only part of it):
1) Chorismate <=> 4-Hydroxybenzoate. Reaction R01302. No gene is listed for this step.
2) 4-Hydroxybenzoate + all-trans-Polyprenyl diphosphate <=> 4-Hydroxy-3-polyprenylbenzoate. all-trans-Polyprenyl diphosphate + 4-Hydroxybenzoate <=> 4-Hydroxy-3-polyprenylbenzoate + Diphosphate (R05000, EC 2.5.1.39). Catalysed by 4-hydroxybenzoate polyprenyltransferase: CBP35_01685.
3) 4-Hydroxy-3-polyprenylbenzoate <=> 2-Polyprenylphenol. 2-Polyprenylphenol + CO2 <=> 4-Hydroxy-3-polyprenylbenzoate (R04985, EC 4.1.1.98). Catalysed by 4-hydroxy-3-polyprenylbenzoate decarboxylase: CBP35_00175; flavin prenyltransferase: CBP35_00170.
4) 2-Polyprenylphenol <=> 2-Polyprenyl-6-hydroxyphenol. 2-Polyprenylphenol + Prephenate + Acceptor <=> 2-Polyprenyl-6-hydroxyphenol + Phenylpyruvate + CO2 + Reduced acceptor (R13439, EC 1.97.1.15). Catalysed by 2-(all-trans-polyprenyl)phenol 6-hydroxylase (prephenate) UbiU: CBP35_00150; 2-(all-trans-polyprenyl)phenol 6-hydroxylase (prephenate) UbiV: CBP35_00155.
5) 2-Polyprenyl-6-hydroxyphenol <=> 2-Polyprenyl-6-methoxyphenol. 2-Polyprenyl-6-hydroxyphenol + S-Adenosyl-L-methionine <=> 2-Polyprenyl-6-methoxyphenol + S-Adenosyl-L-homocysteine (R08769, EC 2.1.1.222). Catalysed by 2-polyprenyl-6-hydroxyphenyl methylase / 3-demethylubiquinone-9 3-methyltransferase: CBP35_10175.
6) 2-Polyprenyl-6-methoxyphenol <=> 2-Methoxy-6-all-trans-polyprenyl-1,4-benzoquinol. 2-Polyprenyl-6-methoxyphenol + Prephenate + Acceptor <=> 2-Methoxy-6-all-trans-polyprenyl-1,4-benzoquinol + Phenylpyruvate + CO2 + Reduced acceptor (R13440, EC 1.97.1.15). Catalysed by 2-(all-trans-polyprenyl)phenol 6-hydroxylase (prephenate) UbiU: CBP35_00150; 2-(all-trans-polyprenyl)phenol 6-hydroxylase (prephenate) UbiV: CBP35_00155.
7) 2-Methoxy-6-all-trans-polyprenyl-1,4-benzoquinol <=> 5-Methoxy-2-methyl-3-(all-trans-polyprenyl)benzene-1,4-diol. S-Adenosyl-L-methionine + 2-Methoxy-6-all-trans-polyprenyl-1,4-benzoquinol <=> S-Adenosyl-L-homocysteine + 5-Methoxy-2-methyl-3-(all-trans-polyprenyl)benzene-1,4-diol (R09737, EC 2.1.1.201). Catalysed by demethylmenaquinone methyltransferase / 2-methoxy-6-polyprenyl-1,4-benzoquinol methylase: CBP35_03640.
8) 5-Methoxy-2-methyl-3-(all-trans-polyprenyl)benzene-1,4-diol <=> 3-Demethylubiquinol. 5-Methoxy-2-methyl-3-(all-trans-polyprenyl)benzene-1,4-diol + Prephenate + Acceptor <=> 3-Demethylubiquinol + Phenylpyruvate + CO2 + Reduced acceptor (R13441, EC 1.97.1.15). Catalysed by 2-(all-trans-polyprenyl)phenol 6-hydroxylase (prephenate) UbiU: CBP35_00150; 2-(all-trans-polyprenyl)phenol 6-hydroxylase (prephenate) UbiV: CBP35_00155.
9) 3-Demethylubiquinol <=> Ubiquinol. S-Adenosyl-L-methionine + 3-Demethylubiquinol <=> S-Adenosyl-L-homocysteine + Ubiquinol (R12657, EC 2.1.1.64). Catalysed by 2-polyprenyl-6-hydroxyphenyl methylase / 3-demethylubiquinone-9 3-methyltransferase: CBP35_10175.

Reaction sequence 11 (genes listed for only part of it):
1) L-Aspartate <=> 4-Phospho-L-aspartate. ATP + L-Aspartate <=> ADP + 4-Phospho-L-aspartate (R00480, EC 2.7.2.4). Catalysed by aspartate kinase: CBP35_11865.
2) 4-Phospho-L-aspartate <=> L-Aspartate 4-semialdehyde. Reaction R02291. No gene is listed for this step.
3) L-Aspartate 4-semialdehyde <=> (2S,4S)-4-Hydroxy-2,3,4,5-tetrahydrodipicolinate. L-Aspartate 4-semialdehyde + Pyruvate <=> (2S,4S)-4-Hydroxy-2,3,4,5-tetrahydrodipicolinate + H2O (R10147, EC 4.3.3.7). Catalysed by 4-hydroxy-tetrahydrodipicolinate synthase: CBP35_05380.
4) (2S,4S)-4-Hydroxy-2,3,4,5-tetrahydrodipicolinate <=> 2,3,4,5-Tetrahydrodipicolinate. 2,3,4,5-Tetrahydrodipicolinate + NAD+ + H2O <=> (2S,4S)-4-Hydroxy-2,3,4,5-tetrahydrodipicolinate + NADH + H+ (R04198, EC 1.17.1.8). Catalysed by 4-hydroxy-tetrahydrodipicolinate reductase: CBP35_01005. Alternatively: 2,3,4,5-Tetrahydrodipicolinate + NADP+ + H2O <=> (2S,4S)-4-Hydroxy-2,3,4,5-tetrahydrodipicolinate + NADPH + H+ (R04199, EC 1.17.1.8). Catalysed by 4-hydroxy-tetrahydrodipicolinate reductase: CBP35_01005.
5) 2,3,4,5-Tetrahydrodipicolinate <=> LL-2,6-Diaminoheptanedioate. Reaction R07613. No gene is listed for this step.
6) LL-2,6-Diaminoheptanedioate <=> meso-2,6-Diaminoheptanedioate (R02735, EC 5.1.1.7). Catalysed by diaminopimelate epimerase: CBP35_15580.
7) meso-2,6-Diaminoheptanedioate <=> L-Lysine. meso-2,6-Diaminoheptanedioate <=> L-Lysine + CO2 (R00451, EC 4.1.1.20). Catalysed by diaminopimelate decarboxylase: CBP35_01540, CBP35_14385.

Reaction sequence 12 (genes listed for only part of it):
1) Pyruvate <=> (S)-2-Acetolactate. (S)-2-Acetolactate + CO2 <=> 2 Pyruvate (R00226, EC 2.2.1.6). Catalysed by acetolactate synthase I/II/III large subunit: CBP35_06365, CBP35_14275; acetolactate synthase I/III small subunit: CBP35_06370.
2) (S)-2-Acetolactate <=> 3-Hydroxy-3-methyl-2-oxobutanoic acid (R05071, EC 1.1.1.86). Catalysed by ketol-acid reductoisomerase: CBP35_06375.
3) 3-Hydroxy-3-methyl-2-oxobutanoic acid <=> (R)-2,3-Dihydroxy-3-methylbutanoate. (R)-2,3-Dihydroxy-3-methylbutanoate + NADP+ <=> 3-Hydroxy-3-methyl-2-oxobutanoic acid + NADPH + H+ (R04440, EC 1.1.1.86). Catalysed by ketol-acid reductoisomerase: CBP35_06375.
Alternative to steps 2-3: (S)-2-Acetolactate => (R)-2,3-Dihydroxy-3-methylbutanoate. (R)-2,3-Dihydroxy-3-methylbutanoate + NADP+ <=> (S)-2-Acetolactate + NADPH + H+ (R04439, EC 1.1.1.86). Catalysed by ketol-acid reductoisomerase: CBP35_06375.
4) (R)-2,3-Dihydroxy-3-methylbutanoate <=> 3-Methyl-2-oxobutanoic acid. Reaction R04441. No gene is listed for this step.
5) 3-Methyl-2-oxobutanoic acid <=> L-Valine. Reaction R01214. No gene is listed for this step.
6) New starting compound: 2-Oxobutanoate <=> (S)-2-Aceto-2-hydroxybutanoate. Pyruvate + 2-Oxobutanoate <=> (S)-2-Aceto-2-hydroxybutanoate + CO2 (R08648, EC 2.2.1.6). Catalysed by acetolactate synthase I/II/III large subunit: CBP35_06365, CBP35_14275; acetolactate synthase I/III small subunit: CBP35_06370.
7) (S)-2-Aceto-2-hydroxybutanoate <=> (R)-3-Hydroxy-3-methyl-2-oxopentanoate (R05069, EC 1.1.1.86). Catalysed by ketol-acid reductoisomerase: CBP35_06375.
8) (R)-3-Hydroxy-3-methyl-2-oxopentanoate <=> (R)-2,3-Dihydroxy-3-methylpentanoate. (R)-2,3-Dihydroxy-3-methylpentanoate + NADP+ <=> (R)-3-Hydroxy-3-methyl-2-oxopentanoate + NADPH + H+ (R05068, EC 1.1.1.86). Catalysed by ketol-acid reductoisomerase: CBP35_06375.
9) (R)-2,3-Dihydroxy-3-methylpentanoate <=> (S)-3-Methyl-2-oxopentanoic acid. Reaction R05070. No gene is listed for this step.
10) (S)-3-Methyl-2-oxopentanoic acid <=> L-Isoleucine. Reaction R02199. No gene is listed for this step.

Reaction sequence 13 (genes listed for only part of it):
1) Phosphoenolpyruvate + D-Erythrose 4-phosphate <=> 2-Dehydro-3-deoxy-D-arabino-heptonate 7-phosphate. Phosphoenolpyruvate + D-Erythrose 4-phosphate + H2O <=> 2-Dehydro-3-deoxy-D-arabino-heptonate 7-phosphate + Orthophosphate (R01826, EC 2.5.1.54). Catalysed by 3-deoxy-7-phosphoheptulonate synthase: CBP35_15000.
2) 2-Dehydro-3-deoxy-D-arabino-heptonate 7-phosphate <=> 3-Dehydroquinate. 2-Dehydro-3-deoxy-D-arabino-heptonate 7-phosphate <=> 3-Dehydroquinate + Orthophosphate (R03083, EC 4.2.3.4). Catalysed by 3-dehydroquinate synthase: CBP35_03150.
3) 3-Dehydroquinate <=> 3-Dehydroshikimate. 3-Dehydroquinate <=> 3-Dehydroshikimate + H2O (R03084, EC 4.2.1.10). Catalysed by 3-dehydroquinate dehydratase II: CBP35_11935.
4) 3-Dehydroshikimate <=> Shikimate. Reaction R02413. No gene is listed for this step.
5) Shikimate <=> Shikimate 3-phosphate. ATP + Shikimate <=> ADP + Shikimate 3-phosphate (R02412, EC 2.7.1.71). Catalysed by shikimate kinase: CBP35_18150.
6) Shikimate 3-phosphate <=> 5-O-(1-Carboxyvinyl)-3-phosphoshikimate. Reaction R03460. No gene is listed for this step.
7) 5-O-(1-Carboxyvinyl)-3-phosphoshikimate <=> Chorismate. 5-O-(1-Carboxyvinyl)-3-phosphoshikimate <=> Chorismate + Orthophosphate (R01714, EC 4.2.3.5). Catalysed by chorismate synthase: CBP35_05830.

Reaction sequence 14 (genes listed for only part of it):
1) L-Aspartate <=> 4-Phospho-L-aspartate. Reaction R00480 (CBP35_11865), as in step 1 of reaction sequence 11.
2) 4-Phospho-L-aspartate <=> L-Aspartate 4-semialdehyde. Reaction R02291. No gene is listed for this step.
3) L-Aspartate 4-semialdehyde <=> L-Homoserine. L-Homoserine + NAD+ <=> L-Aspartate 4-semialdehyde + NADH + H+ (R01773, EC 1.1.1.3). Catalysed by homoserine dehydrogenase: CBP35_04795. Alternatively: L-Homoserine + NADP+ <=> L-Aspartate 4-semialdehyde + NADPH + H+ (R01775, EC 1.1.1.3). Catalysed by homoserine dehydrogenase: CBP35_04795.
4) L-Homoserine <=> O-Phospho-L-homoserine. ATP + L-Homoserine <=> ADP + O-Phospho-L-homoserine (R01771, EC 2.7.1.39). Catalysed by homoserine kinase type II: CBP35_04345.
5) O-Phospho-L-homoserine <=> L-Threonine. O-Phospho-L-homoserine + H2O <=> L-Threonine + Orthophosphate (R01466, EC 4.2.3.1). Catalysed by threonine synthase: CBP35_04805.

Reaction sequence 15 (genes listed for only part of it):
1) Ammonia <=> L-Glutamine. ATP + L-Glutamate + Ammonia <=> ADP + Orthophosphate + L-Glutamine (R00253, EC 6.3.1.2). Catalysed by glutamine synthetase: CBP35_05745.
2) L-Glutamine <=> Carbamoyl phosphate. 2 ATP + L-Glutamine + HCO3- + H2O <=> 2 ADP + Orthophosphate + L-Glutamate + Carbamoyl phosphate (R00575, EC 6.3.5.5). Catalysed by carbamoyl-phosphate synthase large subunit: carB (CBP35_05985); carbamoyl-phosphate synthase small subunit: CBP35_05980.
3) Carbamoyl phosphate <=> L-Citrulline. Carbamoyl phosphate + L-Ornithine <=> Orthophosphate + L-Citrulline (R01398, EC 2.1.3.3). Catalysed by ornithine carbamoyltransferase: CBP35_13695.
4) L-Citrulline <=> N-(L-Arginino)succinate. ATP + L-Citrulline + L-Aspartate <=> AMP + Diphosphate + N-(L-Arginino)succinate (R01954, EC 6.3.4.5). Catalysed by argininosuccinate synthase: CBP35_06640.
5) N-(L-Arginino)succinate <=> L-Arginine. N-(L-Arginino)succinate <=> Fumarate + L-Arginine (R01086, EC 4.3.2.1). Catalysed by argininosuccinate lyase: CBP35_04420.
6) L-Arginine <=> CO2 + Ammonia. Reaction R13308. No gene is listed for this step.

Reaction sequence 16 (genes listed for only part of it):
1) L-Valine <=> 3-Methyl-2-oxobutanoic acid. Reaction R01214. No gene is listed for this step.
2) 3-Methyl-2-oxobutanoic acid <=> 2-Dehydropantoate. 5,10-Methylenetetrahydrofolate + 3-Methyl-2-oxobutanoic acid + H2O <=> Tetrahydrofolate + 2-Dehydropantoate (R01226, EC 2.1.2.11). Catalysed by 3-methyl-2-oxobutanoate hydroxymethyltransferase: CBP35_14370.
3) 2-Dehydropantoate <=> (R)-Pantoate. (R)-Pantoate + NADP+ <=> 2-Dehydropantoate + NADPH + H+ (R02472, EC 1.1.1.169). Catalysed by 2-dehydropantoate 2-reductase: CBP35_12035.
4) New starting compound: L-Aspartate <=> beta-Alanine. L-Aspartate <=> beta-Alanine + CO2 (R00489, EC 4.1.1.11). Catalysed by aspartate 1-decarboxylase: CBP35_14300.
5) (R)-Pantoate + beta-Alanine <=> Pantothenate. ATP + (R)-Pantoate + beta-Alanine <=> AMP + Diphosphate + Pantothenate (R02473, EC 6.3.2.1). Catalysed by pantoate--beta-alanine ligase: CBP35_14375.

Reaction sequence 17:
1) 3-Methyl-2-oxobutanoic acid + Acetyl-CoA <=> alpha-Isopropylmalate. alpha-Isopropylmalate + CoA <=> Acetyl-CoA + 3-Methyl-2-oxobutanoic acid + H2O (R01213, EC 2.3.3.13). Catalysed by 2-isopropylmalate synthase: CBP35_06385.
2) alpha-Isopropylmalate <=> (2R,3S)-3-Isopropylmalate. alpha-Isopropylmalate <=> 2-Isopropylmaleate + H2O (R03968, EC 4.2.1.33). Catalysed by 3-isopropylmalate/(R)-2-methylmalate dehydratase small subunit: CBP35_04705. Then: (2R,3S)-3-Isopropylmalate <=> 2-Isopropylmaleate + H2O (R04001, EC 4.2.1.33). Catalysed by 3-isopropylmalate/(R)-2-methylmalate dehydratase small subunit: CBP35_04705.
3) (2R,3S)-3-Isopropylmalate => 4-Methyl-2-oxopentanoate. (2R,3S)-3-Isopropylmalate + NAD+ <=> (2S)-2-Isopropyl-3-oxosuccinate + NADH + H+ (R04426, EC 1.1.1.85). Catalysed by 3-isopropylmalate dehydrogenase: CBP35_04700. Then: 4-Methyl-2-oxopentanoate + CO2 <=> (2S)-2-Isopropyl-3-oxosuccinate (R01652). Non-enzymatic.

Further reactions:
3-Oxo-OPC8-CoA <=> OPC6-CoA. OPC6-CoA + Acetyl-CoA <=> CoA + 3-Oxo-OPC8-CoA (R07891, EC 2.3.1.16). Catalysed by acetyl-CoA acyltransferase: CBP35_07360, CBP35_15800, CBP35_18225.
3-Oxo-OPC6-CoA <=> OPC4-CoA. OPC4-CoA + Acetyl-CoA <=> CoA + 3-Oxo-OPC6-CoA (R07895, EC 2.3.1.16). Catalysed by acetyl-CoA acyltransferase: CBP35_07360, CBP35_15800, CBP35_18225.
3-Oxo-OPC4-CoA <=> (+)-7-Isojasmonic acid CoA. (+)-7-Isojasmonic acid CoA + Acetyl-CoA <=> CoA + 3-Oxo-OPC4-CoA (R07899, EC 2.3.1.16). Catalysed by acetyl-CoA acyltransferase: CBP35_07360, CBP35_15800, CBP35_18225.
Geranylgeranyl diphosphate <=> Prephytoene diphosphate. 2 Geranylgeranyl diphosphate <=> Diphosphate + Prephytoene diphosphate (R02065, EC 2.5.1.32). Catalysed by 15-cis-phytoene synthase: CBP35_11525.
Prephytoene diphosphate <=> 15-cis-Phytoene. Prephytoene diphosphate <=> Diphosphate + 15-cis-Phytoene (R04218, EC 2.5.1.32). Catalysed by 15-cis-phytoene synthase: CBP35_11525.
Acetyl-CoA <=> Acetoacetyl-CoA. 2 Acetyl-CoA <=> CoA + Acetoacetyl-CoA (R00238, EC 2.3.1.16, 2.3.1.9). Catalysed by acetyl-CoA C-acetyltransferase: CBP35_02630, CBP35_06465, CBP35_07360, CBP35_08280, CBP35_09630, CBP35_18325, CBP35_18805; acetyl-CoA acyltransferase: CBP35_07360, CBP35_15800, CBP35_18225.
trans-Anhydromevalonate 5-phosphate <=> Isopentenyl phosphate. trans-Anhydromevalonate 5-phosphate <=> Isopentenyl phosphate + CO2 (R12895, EC 4.1.1.126). Catalysed by flavin prenyltransferase: CBP35_00170.
1,4-Dihydroxy-2-naphthoyl-CoA <=> 1,4-Dihydroxy-2-naphthoate. 1,4-Dihydroxy-2-naphthoyl-CoA + H2O <=> 1,4-Dihydroxy-2-naphthoate + CoA (R07262, EC 3.1.2.28). Catalysed by 1,4-dihydroxy-2-naphthoyl-CoA hydrolase: CBP35_18610.
2-Phosphoglycolate <=> Glycolate. 2-Phosphoglycolate + H2O <=> Glycolate + Orthophosphate (R01334, EC 3.1.3.18). Catalysed by phosphoglycolate phosphatase: CBP35_01590.
Glycolate + Oxygen <=> Glyoxylate + Hydrogen peroxide (R00475, EC 1.1.3.15). Catalysed by glycolate dehydrogenase FAD-binding subunit: CBP35_17985; glycolate dehydrogenase iron-sulfur subunit: CBP35_17975.
Glyoxylate + L-Glutamate <=> 2-Oxoglutarate + Glycine. Glycine + 2-Oxoglutarate <=> Glyoxylate + L-Glutamate (R00372, EC 2.6.1.-). Catalysed by 2-aminoadipate transaminase: CBP35_02285, CBP35_10550.
Glycine <=> L-Serine. 5,10-Methylenetetrahydrofolate + Glycine + H2O <=> Tetrahydrofolate + L-Serine (R00945, EC 2.1.2.1). Catalysed by glycine hydroxymethyltransferase: glyA (CBP35_05845).
Hydroxypyruvate <=> D-Glycerate. D-Glycerate + NAD+ <=> Hydroxypyruvate + NADH + H+ (R01388, EC 1.1.1.81). Catalysed by glyoxylate/hydroxypyruvate/2-ketogluconate reductase: CBP35_10285; glyoxylate/hydroxypyruvate reductase: CBP35_02700.
Hydroxypyruvate <=> D-Glycerate. D-Glycerate + NADP+ <=> Hydroxypyruvate + NADPH + H+ (R01392, EC 1.1.1.79, 1.1.1.81). Catalysed by glyoxylate/hydroxypyruvate/2-ketogluconate reductase: CBP35_10285; glyoxylate/hydroxypyruvate reductase: CBP35_02700.
Glycine <=> Ammonia. Glycine + Tetrahydrofolate + NAD+ <=> 5,10-Methylenetetrahydrofolate + Ammonia + CO2 + NADH + H+ (R01221, EC 1.4.1.27). Catalysed by dihydrolipoyl dehydrogenase: CBP35_10110; glycine cleavage system T protein (aminomethyltransferase): gcvT (CBP35_08325); glycine cleavage system H protein: CBP35_08320.
Demethylmenaquinol <=> Menaquinol. Demethylmenaquinol + S-Adenosyl-L-methionine <=> Menaquinol + S-Adenosyl-L-homocysteine (R09736, EC 2.1.1.163). Catalysed by demethylmenaquinone methyltransferase / 2-methoxy-6-polyprenyl-1,4-benzoquinol methylase: CBP35_03640.
5-Methoxy-2-methyl-3-(all-trans-polyprenyl)benzene-1,4-diol <=> 3-Demethylubiquinol. 5-Methoxy-2-methyl-3-(all-trans-polyprenyl)benzene-1,4-diol + Reduced acceptor + Oxygen <=> 3-Demethylubiquinol + Acceptor + H2O (R12067, EC 1.14.99.60). Catalysed by 3-demethoxyubiquinol 3-hydroxylase: CBP35_15360.
D-Fructose 6-phosphate <=> D-Mannose 6-phosphate. D-Mannose 6-phosphate <=> D-Fructose 6-phosphate (R00772, EC 5.3.1.8). Catalysed by mannose-1-phosphate guanylyltransferase / mannose-6-phosphate isomerase: CBP35_01345.
D-Mannose 6-phosphate <=> D-Mannose 1-phosphate (R01818, EC 5.4.2.8). Catalysed by phosphomannomutase: CBP35_09220.
D-Mannose 1-phosphate <=> GDP-mannose. GTP + D-Mannose 1-phosphate <=> Diphosphate + GDP-mannose (R00885, EC 2.7.7.13). Catalysed by mannose-1-phosphate guanylyltransferase / mannose-6-phosphate isomerase: CBP35_01345.
Uroporphyrinogen III <=> Precorrin 2. 2 S-Adenosyl-L-methionine + Uroporphyrinogen III <=> 2 S-Adenosyl-L-homocysteine + Precorrin 2 (R03194, EC 2.1.1.107). Catalysed by uroporphyrin-III C-methyltransferase: CBP35_12465, CBP35_16170, CBP35_19055; uroporphyrin-III C-methyltransferase: CBP35_12845.
Anthraniloyl-CoA <=> 2-Methylquinolin-4-ol. Anthraniloyl-CoA + 2 Malonyl-CoA <=> 2-Methylquinolin-4-ol + 3 CO2 + 3 CoA (R12049, EC 2.3.1.-). Catalysed by acyl carrier protein: CBP35_01530, CBP35_04560, CBP35_05180.
Indoleglycerol phosphate <=> Indole. Indoleglycerol phosphate <=> Indole + D-Glyceraldehyde 3-phosphate (R02340, EC 4.2.1.20). Catalysed by tryptophan synthase alpha chain: CBP35_04665; tryptophan synthase beta chain: CBP35_04670.
L-Methionine <=> S-Adenosyl-L-methionine. Orthophosphate + Diphosphate + S-Adenosyl-L-methionine <=> ATP + L-Methionine + H2O (R00177, EC 2.5.1.6). Catalysed by S-adenosylmethionine synthetase: CBP35_03050.
Prephenate <=> L-Arogenate. Oxaloacetate + L-Arogenate <=> L-Aspartate + Prephenate (R01731, EC 2.6.1.57). Catalysed by aromatic-amino-acid transaminase: CBP35_08790.
Siroheme <=> 12,18-Didecarboxysiroheme. Siroheme <=> 12,18-Didecarboxysiroheme + 2 CO2 (R12000, EC 4.1.1.111). Catalysed by siroheme decarboxylase: CBP35_16190, CBP35_16195.
L-Arogenate <=> L-Phenylalanine. L-Arogenate <=> L-Phenylalanine + H2O + CO2 (R00691, EC 4.2.1.51). Catalysed by chorismate mutase / prephenate dehydratase: CBP35_10195.

This pathway is Biosynthesis of secondary metabolites - Acidovorax carolinensis P3.
KEGG pathway acis01110
Class: Pathway map
